Valine, leucine and isoleucine degradation in an organism or community that the file does not name
Subsystem of NT5037 (franciscozorrilla/melanie_screen_GEMs), a genome-scale metabolic model of an organism or community that the file does not name. It holds 3 reactions and 1 gene.
The model file names no subsystems; reactions are grouped by the subsystem or pathway that their identifiers have in BiGG, VMH, KEGG or MetaCyc, so a group may be only a fragment of its pathway.

1. 3-hydroxyacyl-CoA dehydratase (3-hydroxyisobutyryl-CoA) (mitochondria), EC 4.2.1.17
   H2O + 2-Methylprop-2-enoyl-CoA -> (S)-3-Hydroxyisobutyryl-CoA  (cytosol)

2. 2-oxoisovalerate dehydrogenase (acylating; 3-methyl-2-oxobutanoate), EC 1.2.1.25
   3-Methyl-2-oxobutanoate + CoA + NAD+ -> CO2 + NADH + Isobutyryl-CoA  (cytosol)
   Genes: NC_014376_1_1164

3. 2-oxoisovalerate dehydrogenase (acylating; 3-methyl-2-oxopentanoate), EC 1.2.1.25
   (S)-3-Methyl-2-oxopentanoate + CoA + NAD+ -> CO2 + NADH + 2-Methylbutanoyl-CoA  (cytosol)
   Genes: NC_014376_1_1164